Reactions with no subsystem in Bacillus subtilis subsp. subtilis str. 168 (part 4 of 6)
Subsystem of Bacillus subtilis subsp. subtilis str. 168 SEED model (ModelSEED/ProjectNotebooks), a genome-scale metabolic model of Bacillus subtilis subsp. subtilis str. 168. It holds 889 reactions and 615 genes.

422. cellobiose transport via PEP:Pyr PTS (rxn05518), EC 2.7.1.69
   Phosphoenolpyruvate [cytosol] + CELB [extracellular] <=> Pyruvate [cytosol] + cellobiose 6-phoshate [cytosol]
   Genes: (peg.3844) or (peg.3862 and peg.3863 and peg.3864) or (peg.581 and peg.582 and peg.583)

423. D-glucosamine transport via PEP:Pyr PTS (rxn05569), EC 2.7.1.69
   Phosphoenolpyruvate [cytosol] + GLUM [extracellular] <=> Pyruvate [cytosol] + D-Glucosamine phosphate [cytosol]
   Genes: peg.236

424. pyruvate oxidase (rxn09167), EC 1.2.2.2
   H2O + Pyruvate + Ubiquinone-8 => CO2 + Acetate + Ubiquinol-8  (cytosol)
   Genes: peg.434

425. acetate transport in/out via proton symport (rxn05488), EC 2.A.1.13.-
   Acetate [extracellular] + H+ [extracellular] <=> Acetate [cytosol] + H+ [cytosol]
   Genes: BIOLOG GAP FILLING

426. D-fructose transport via PEP:Pyr PTS (rxn05560), EC 2.7.1.69
   Phosphoenolpyruvate [cytosol] + D-Fructose [extracellular] <=> Pyruvate [cytosol] + D-fructose-1-phosphate [cytosol]
   Genes: (peg.1442) or (peg.2707 and peg.2708 and peg.2709 and peg.2710)

427. D-Amino acid dehydrogenase (rxn08291), EC 1.4.99.1
   H2O + FAD + D-Alanine <=> NH3 + Pyruvate + FADH2  (cytosol)
   Genes: peg.3269

428. N-Acetyl-D-glucosamine transport via PEP:Pyr PTS (rxn05485)
   Phosphoenolpyruvate [cytosol] + N-Acetyl-D-glucosamine [extracellular] <=> Pyruvate [cytosol] + N-Acetyl-D-glucosamine 6-phosphate [cytosol]
   Genes: peg.770

429. salicin transport via PEP:Pyr PTS (rxn05647)
   Phosphoenolpyruvate [cytosol] + Salicin [extracellular] <=> Pyruvate [cytosol] + Salicin-6P [cytosol]
   Genes: peg.3932

430. trehalose transport via PEP:Pyr PTS (rxn02005), EC 2.7.1.69
   Phosphoenolpyruvate [cytosol] + TRHL [extracellular] <=> Pyruvate [cytosol] + Trehalose 6-phosphate [cytosol]
   Genes: peg.780

431. D-mannose transport via PEP:Pyr PTS (rxn05610), EC 2.7.1.69
   Phosphoenolpyruvate [cytosol] + D-Mannose [extracellular] <=> Pyruvate [cytosol] + D-mannose-6-phosphate [cytosol]
   Genes: peg.1202

432. sucrose transport via PEP:Pyr PTS (rxn05655)
   Phosphoenolpyruvate [cytosol] + Sucrose [extracellular] <=> Pyruvate [cytosol] + 6-Phosphosucrose [cytosol]
   Genes: peg.3810

433. mannitol transport via PEP:Pyr PTS (rxn05617), EC 2.7.1.69
   Phosphoenolpyruvate [cytosol] + D-Mannitol [extracellular] <=> Pyruvate [cytosol] + D-mannitol-1-phosphate [cytosol]
   Genes: peg.399

434. maltose transport via PEP:Pyr PTS (rxn05607)
   Phosphoenolpyruvate [cytosol] + Maltose [extracellular] <=> Pyruvate [cytosol] + maltose-6-phosphate [cytosol]
   Genes: peg.820

435. arbutin transport via PEP:Pyr PTS (rxn05501), EC 2.7.1.69
   Phosphoenolpyruvate [cytosol] + Ursin [extracellular] <=> Pyruvate [cytosol] + Arbutin-6P [cytosol]
   Genes: peg.3932

436. Pyruvate transport via proton symport (rxn05469)
   Pyruvate [extracellular] + H+ [extracellular] <=> Pyruvate [cytosol] + H+ [cytosol]
   Genes: BIOLOG GAP FILLING

437. Arbutin 6-phosphate glucohydrolase (rxn08025), EC 3.2.1.86
   H2O + Arbutin-6P <=> D-glucose-6-phosphate + Quinol  (cytosol)
   Genes: (peg.342) or (peg.3861) or (peg.3931) or (peg.4017)

438. alpha-D-Glucose 6-phosphate ketol-isomerase (rxn01977), EC 5.1.3.15
   D-glucose-6-phosphate <=> beta-D-Glucose 6-phosphate  (cytosol)
   Genes: peg.3138

439. Salicin 6-phosphate glucohydrolase (rxn09992), EC 3.2.1.86
   H2O + Salicin-6P <=> D-glucose-6-phosphate + Saligenin  (cytosol)
   Genes: (peg.342) or (peg.3861) or (peg.3931) or (peg.4017)

440. D-Glucose 6-phosphate transport via proton symport (rxn12575)
   H+ [extracellular] + D-glucose-6-phosphate [extracellular] <=> H+ [cytosol] + D-glucose-6-phosphate [cytosol]
   Genes: BIOLOG GAP FILLING

441. MAN6P transport in/out via proton symport (rxn05676)
   H+ [extracellular] + D-mannose-6-phosphate [extracellular] <=> H+ [cytosol] + D-mannose-6-phosphate [cytosol]
   Genes: BIOLOG GAP FILLING

442. D-Glucosamine 6-phosphate transport via proton symport (rxn12617)
   H+ [extracellular] + D-Glucosamine phosphate [extracellular] <=> H+ [cytosol] + D-Glucosamine phosphate [cytosol]
   Genes: BIOLOG GAP FILLING

443. Sucrose:orthophosphate alpha-D-glucosyltransferase (rxn00577), EC 2.4.1.7
   Phosphate + H+ + Sucrose <=> D-Fructose + Glucose-1-phosphate  (cytosol)
   Genes: GAP FILLING

444. CTP:D-glucose-1-phosphate cytidylyltransferase (rxn00702), EC 2.7.7.33
   CTP + Glucose-1-phosphate <=> PPi + CDP-glucose  (cytosol)
   Genes: peg.727

445. CDPglucose 4,6-hydro-lyase (rxn01750), EC 4.2.1.45
   CDP-glucose => H2O + CDP-4-dehydro-6-deoxy-D-glucose  (cytosol)
   Genes: peg.728

446. cpd00155 phosphorylase (rxn05740), EC 2.4.1.1
   Phosphate + H+ + Glycogen <=> Glucose-1-phosphate + glycogen(n-1)  (cytosol)
   Genes: peg.3097

447. D-Glucose 1-phosphate transport via proton symport (rxn12582)
   H+ [extracellular] + Glucose-1-phosphate [extracellular] <=> H+ [cytosol] + Glucose-1-phosphate [cytosol]
   Genes: BIOLOG GAP FILLING

448. glycogen synthase (ADPGlc) (rxn08615), EC 2.4.1.21
   ADPglucose + glycogen(n-1) <=> ADP + Glycogen  (cytosol)
   Genes: peg.3098

449. Glycogen transport via proton symport (rxn12627)
   H+ [extracellular] + Glycogen [extracellular] <=> H+ [cytosol] + Glycogen [cytosol]
   Genes: BIOLOG GAP FILLING

450. D-mannose transport in via proton symport (rxn05611)
   H+ [extracellular] + D-Mannose [extracellular] <=> H+ [cytosol] + D-Mannose [cytosol]
   Genes: peg.1052

451. FACOAL170(ISO) (rxn05252), EC 6.2.1.3
   ATP + CoA + H+ + fa11 => PPi + AMP + fa11coa  (cytosol)
   Genes: (peg.1027) or (peg.1036) or (peg.1720) or (peg.1829) or (peg.2859) or (peg.417)

452. Ammonia transport via diffusion (rxn05466)
   NH3 [extracellular] <=> NH3 [cytosol]
   Genes: peg.3658

453. L-Arabinose-ABC transport (rxn05173)
   H2O [cytosol] + ATP [cytosol] + L-Arabinose [extracellular] => ADP [cytosol] + Phosphate [cytosol] + H+ [cytosol] + L-Arabinose [cytosol]
   Genes: (peg.2876 and peg.2877 and peg.2878) or (peg.3030 and peg.3031 and peg.3032) or (peg.3261) or (peg.3886)

454. alpha-N-arabinofuranosidase (rxn09988), EC 3.2.1.55
   2 H2O + Arabinan <=> 3 L-Arabinose  (cytosol)
   Genes: (peg.2854) or (peg.2875)

455. L-arabinose transport via proton symport (rxn05500)
   H+ [extracellular] + L-Arabinose [extracellular] <=> H+ [cytosol] + L-Arabinose [cytosol]
   Genes: peg.3402

456. L-Arabitol:NADP+ 1-oxidoreductase (rxn01291), EC 1.1.1.21
   NADP + L-Lyxitol <=> NADPH + H+ + L-Arabinose  (cytosol)
   Genes: (peg.2908) or (peg.3346)

457. Dipeptide transport via ABC system (met-ala) (rxn05536), EC 3.A.1.5.-
   H2O [cytosol] + ATP [cytosol] + met-L-ala-L [extracellular] => ADP [cytosol] + Phosphate [cytosol] + H+ [cytosol] + met-L-ala-L [cytosol]
   Genes: (peg.1059) or (peg.1137 and peg.1138 and peg.1139 and peg.1141) or (peg.1144 and peg.1145 and peg.1146 and peg.1147 and peg.1148) or (peg.1295 and peg.1296 and peg.1297 and peg.1298) or (peg.1302)

458. L-Glutamine-ABC transport (rxn05155), EC 3.6.3.21, 7.4.2.1
   H2O [cytosol] + ATP [cytosol] + L-Glutamine [extracellular] => ADP [cytosol] + Phosphate [cytosol] + L-Glutamine [cytosol] + H+ [cytosol]
   Genes: peg.2745 and peg.2746 and peg.2747 and peg.2748

459. 4-hydroxyphenylacetate,NADH:oxygen oxidoreductase (3-hydroxylating) (rxn01945), EC 1.14.13.3
   NADH + O2 + H+ + 4-Hydroxyphenylacetate => H2O + NAD + Homoprotocatechuate  (cytosol)
   Genes: peg.1865

460. Dipeptide transport via ABC system (ala-leu) (rxn05544), EC 3.6.3.23, 3.A.1.5.-
   H2O [cytosol] + ATP [cytosol] + Ala-Leu [extracellular] => ADP [cytosol] + Phosphate [cytosol] + H+ [cytosol] + Ala-Leu [cytosol]
   Genes: (peg.1059) or (peg.1137 and peg.1138 and peg.1139 and peg.1141) or (peg.1144 and peg.1145 and peg.1146 and peg.1147 and peg.1148) or (peg.1295 and peg.1296 and peg.1297 and peg.1298) or (peg.1302)

461. Deoxyribose transport via ABC system (rxn05549), EC 3.6.3.17
   H2O [cytosol] + ATP [cytosol] + Thyminose [extracellular] => ADP [cytosol] + Phosphate [cytosol] + H+ [cytosol] + Thyminose [cytosol]
   Genes: peg.3600 and peg.3601 and peg.3602 and peg.3603

462. Betaine-ABC transport (rxn05181), EC 3.A.1.12.-
   H2O [cytosol] + ATP [cytosol] + BET [extracellular] => ADP [cytosol] + Phosphate [cytosol] + H+ [cytosol] + BET [cytosol]
   Genes: peg.299 and peg.300 and peg.301

463. betaine (glycine betaine) transport in/out via proton symport (rxn05579), EC 2.A.1.6.-
   H+ [extracellular] + BET [extracellular] <=> H+ [cytosol] + BET [cytosol]
   Genes: peg.3010

464. magnesium transport in/out via permease (no H+) (rxn05616), EC 1.A.35.-.-
   Mg [extracellular] => Mg [cytosol]
   Genes: (peg.1332) or (peg.2478 and peg.800)

465. isocitrate transport in via Mg complex (rxn05589)
   H+ [extracellular] + Mg [extracellular] + Isocitrate [extracellular] <=> H+ [cytosol] + Mg [cytosol] + Isocitrate [cytosol]
   Genes: peg.761

466. Citrate-Mg2+:H+ symporter (rxn05214)
   H+ [extracellular] + Citrate [extracellular] + Mg [extracellular] <=> H+ [cytosol] + Citrate [cytosol] + Mg [cytosol]
   Genes: peg.761

467. citrate uptake (rxn05211), EC 2.A.1.6.-
   H+ [cytosol] + Citrate [cytosol] => H+ [extracellular] + Citrate [extracellular]
   Genes: peg.2688

468. iron (III) dicitrate transport via ABC system (rxn05557)
   H2O [cytosol] + ATP [cytosol] + 2 Citrate [extracellular] + fe3 [extracellular] => ADP [cytosol] + Phosphate [cytosol] + H+ [cytosol] + 2 Citrate [cytosol] + fe3 [cytosol]
   Genes: (peg.3299) or (peg.844 and peg.845 and peg.846)

469. citrate-Ca2+:H+ symporter (rxn05213)
   Ca2+ [extracellular] + H+ [extracellular] + Citrate [extracellular] <=> Ca2+ [cytosol] + H+ [cytosol] + Citrate [cytosol]
   Genes: peg.3911

470. calcium transport in/out via proton antiporter (rxn05514), EC 2.A.19.-.-
   Ca2+ [cytosol] + H+ [extracellular] <=> Ca2+ [extracellular] + H+ [cytosol]
   Genes: peg.792

471. Fe(II):oxygen oxidoreductase (rxn00056), EC 1.16.3.1
   O2 + 4 H+ + 4 Fe2+ <=> 2 H2O + 4 fe3  (cytosol)
   Genes: (peg.3068) or (peg.3304)

472. 2,3-Dihydroxy-3-methylbutanoate:NADP+ oxidoreductase (isomerizing) (rxn02186), EC 1.1.1.86
   NADPH + H+ + ALCTT <=> NADP + 2,3-Dihydroxy-isovalerate  (cytosol)
   Genes: peg.2832

473. Gly-Cys ABC transporters (rxn12848), EC 3.A.1.5.-
   H2O [cytosol] + ATP [cytosol] + Gly-Cys [extracellular] => ADP [cytosol] + Phosphate [cytosol] + Gly-Cys [cytosol]
   Genes: (peg.1059) or (peg.1137 and peg.1138 and peg.1139 and peg.1141) or (peg.1144 and peg.1145 and peg.1146 and peg.1147 and peg.1148) or (peg.1295 and peg.1296 and peg.1297 and peg.1298) or (peg.1302)

474. L-methionine R-oxide transport via ABC system (rxn05614)
   H2O [cytosol] + ATP [cytosol] + L-methionine R-oxide [extracellular] => ADP [cytosol] + Phosphate [cytosol] + H+ [cytosol] + L-methionine R-oxide [cytosol]
   Genes: (peg.3045) or (peg.3278 and peg.3279 and peg.3280) or (peg.911)

475. isoheptadecanoyl-UDP-glucosyltransferase (monoglucosyl) (rxn10283)
   UDP-glucose + 1,2-Diisoheptadecanoyl-sn-glycerol <=> UDP + Monoglucosyl-1,2 diisoheptadecanoylglycerol  (cytosol)
   Genes: peg.2198

476. isoheptadecanoyl-UDP-glucosyltransferase (diglucosyl) (rxn10274)
   UDP-glucose + Monoglucosyl-1,2 diisoheptadecanoylglycerol <=> UDP + Diglucosyl-1,2 diisoheptadecanoylglycerol  (cytosol)
   Genes: peg.2198

477. isoheptadecanoyl-lipoteichoic acid synthesis (n=24), linked, unsubstituted (rxn10292), EC 2.7.8.12
   24 CDPglycerol + Diglucosyl-1,2 diisoheptadecanoylglycerol <=> 24 CMP + Isoheptadecanoyllipoteichoic acid (n=24), linked, unsubstituted  (cytosol)
   Genes: peg.3579

478. isoheptadecanoyl-lipoteichoic acid synthesis (n=24), linked, N-acetylglucosamine substituted (rxn10310), EC 2.7.8.-
   24 UDP-N-acetylglucosamine + Isoheptadecanoyllipoteichoic acid (n=24), linked, unsubstituted <=> 24 UDP + Isoheptadecanoyllipoteichoic acid (n=24), linked, N-acetyl-D-glucosamine  (cytosol)
   Genes: peg.3559

479. isoheptadecanoyl-lipoteichoic acid synthesis (n=24), unlinked, D-alanine substituted (rxn10319)
   24 ATP + 24 D-Alanine + Isoheptadecanoyllipoteichoic acid (n=24), linked, unsubstituted => 24 PPi + 24 AMP + Isoheptadecanoyllipoteichoic acid (n=24), linked, D-alanine substituted  (cytosol)
   Genes: peg.3858

480. isoheptadecanoyl-lipoteichoic acid synthesis (n=24), linked, glucose substituted (rxn10301), EC 2.4.1.52
   24 UDP-glucose + Isoheptadecanoyllipoteichoic acid (n=24), linked, unsubstituted <=> 24 UDP + Isoheptadecanoyllipoteichoic acid (n=24), linked, glucose substituted  (cytosol)
   Genes: peg.3580

481. ATP:lipoate adenylyltransferase (rxn07584), EC 2.7.7.63
   ATP + H+ + Lipoate <=> PPi + Lipoyl-AMP  (cytosol)
   Genes: (peg.1025) or (peg.2457) or (peg.3770)

482. Hypoxanthine ion-coupled transport (rxn05201)
   H+ [extracellular] + HYXN [extracellular] <=> H+ [cytosol] + HYXN [cytosol]
   Genes: (peg.3002) or (peg.637)

483. Xanthine:NAD+ oxidoreductase (rxn01297), EC 1.17.1.4
   H2O + NAD + HYXN <=> NADH + H+ + XAN  (cytosol)
   Genes: peg.3253 and peg.3254 and peg.3255

484. Xanthine ion-coupled transport (rxn05202), EC 2.A.40.-.-
   H+ [extracellular] + XAN [extracellular] <=> H+ [cytosol] + XAN [cytosol]
   Genes: (peg.2211 and peg.3249 and peg.3250) or (peg.2211 and peg.3799)

485. xanthine:NAD+ oxidoreductase (rxn01522), EC 1.17.1.4
   H2O + NAD + XAN <=> NADH + H+ + Urate  (cytosol)
   Genes: peg.3253 and peg.3254 and peg.3255

486. Urate:oxygen oxidoreductase (rxn01523), EC 1.7.3.3
   H2O + O2 + Urate <=> H2O2 + 5-Hydroxyisourate  (cytosol)
   Genes: peg.3251

487. rxn04132
   H2O + 5-Hydroxyisourate => CO2 + (R)-Allantoin  (cytosol)
   Genes: none (spontaneous)

488. rxn04133
   H2O + 5-Hydroxyisourate => CO2 + (S)(+)-Allantoin_C4H6N4O3  (cytosol)
   Genes: none (spontaneous)

489. Allantoin amidohydrolase (rxn01748), EC 3.5.2.5
   H2O + (S)(+)-Allantoin_C4H6N4O3 <=> H+ + Allantoate  (cytosol)
   Genes: peg.3247

490. allantoate amidinohydrolase (decarboxylating) (rxn01747), EC 3.5.3.9
   H2O + 2 H+ + Allantoate => CO2 + NH3 + Ureidoglycine  (cytosol)
   Genes: peg.3259

491. Ureidoglycine aminohydrolase (rxn03842), EC 3.5.3.9
   H2O + Ureidoglycine <=> NH3 + Ureidoglycolate  (cytosol)
   Genes: peg.3259

492. allantoin transport in via proton symport (rxn05682)
   H+ [extracellular] + (S)(+)-Allantoin_C4H6N4O3 [extracellular] <=> H+ [cytosol] + (S)(+)-Allantoin_C4H6N4O3 [cytosol]
   Genes: peg.3654

493. Uric acid permease (rxn05636)
   H+ [extracellular] + Urate [extracellular] <=> H+ [cytosol] + Urate [cytosol]
   Genes: BIOLOG GAP FILLING

494. rxn03906, EC 1.14.13.1
   NADH + O2 + 2 H+ + 1-Hydroxy-2-naphthoate => H2O + NAD + CO2 + 1,2-Naphthalenediol  (cytosol)
   Genes: peg.723

495. 2',3'-Cyclic GMP 3'-nucleotidohydrolase (rxn03483), EC 3.1.4.16
   H2O + 2',3'-Cyclic GMP => Gp  (cytosol)
   Genes: peg.784

496. Guanosine 3'-phsophate transport in/out via proton symport (rxn05478)
   H+ [extracellular] + Gp [extracellular] <=> H+ [cytosol] + Gp [cytosol]
   Genes: BIOLOG GAP FILLING

497. NCAIR synthetase and NCAIR mutase (rxn05229)
   ATP + H2CO3 + AIR => ADP + Phosphate + H+ + 5'-Phosphoribosyl-4-carboxy-5-aminoimidazole  (cytosol)
   Genes: peg.643 and peg.644

498. ATP synthase (four protons for one ATP) (rxn10042), EC 3.6.3.14
   ADP [cytosol] + Phosphate [cytosol] + 4 H+ [extracellular] <=> H2O [cytosol] + ATP [cytosol] + 3 H+ [cytosol]
   Genes: peg.3687 and peg.3688 and peg.3689 and peg.3690 and peg.3691 and peg.3692 and peg.3693 and peg.3694 and peg.3695

499. arsenobetaine transport in via proton symport (rxn05505)
   H+ [extracellular] + ARSENOBETAINE [extracellular] <=> H+ [cytosol] + ARSENOBETAINE [cytosol]
   Genes: peg.3010

500. ATP:Sedoheptulose 7-phosphate 1-phosphotransferase (rxn01343), EC 2.7.1.11
   ATP + Sedoheptulose7-phosphate <=> ADP + Sedoheptulose 1,7-bisphosphate  (cytosol)
   Genes: peg.2922

501. isopentadecanoyl-UDP-glucosyltransferase (monoglucosyl) (rxn10286)
   UDP-glucose + 1,2-Diisopentadecanoyl-sn-glycerol <=> UDP + Monoglucosyl-1,2 diisopentadecanoylglycerol  (cytosol)
   Genes: peg.2198

502. isopentadecanoyl-UDP-glucosyltransferase (diglucosyl) (rxn10277)
   UDP-glucose + Monoglucosyl-1,2 diisopentadecanoylglycerol <=> UDP + Diglucosyl-1,2 diisopentadecanoylglycerol  (cytosol)
   Genes: peg.2198

503. isopentadecanoyl-lipoteichoic acid synthesis (n=24), linked, unsubstituted (rxn10295), EC 2.7.8.12
   24 CDPglycerol + Diglucosyl-1,2 diisopentadecanoylglycerol <=> 24 CMP + Isopentadecanoyllipoteichoic acid (n=24), linked, unsubstituted  (cytosol)
   Genes: peg.3579

504. isopentadecanoyl-lipoteichoic acid synthesis (n=24), linked, glucose substituted (rxn10304), EC 2.4.1.52
   24 UDP-glucose + Isopentadecanoyllipoteichoic acid (n=24), linked, unsubstituted <=> 24 UDP + Isopentadecanoyllipoteichoic acid (n=24), linked, glucose substituted  (cytosol)
   Genes: peg.3580

505. isopentadecanoyl-lipoteichoic acid synthesis (n=24), unlinked, D-alanine substituted (rxn10322)
   24 ATP + 24 D-Alanine + Isopentadecanoyllipoteichoic acid (n=24), linked, unsubstituted => 24 PPi + 24 AMP + Isopentadecanoyllipoteichoic acid (n=24), linked, D-alanine substituted  (cytosol)
   Genes: peg.3858

506. isopentadecanoyl-lipoteichoic acid synthesis (n=24), linked, N-acetylglucosamine substituted (rxn10313), EC 2.7.8.-
   24 UDP-N-acetylglucosamine + Isopentadecanoyllipoteichoic acid (n=24), linked, unsubstituted <=> 24 UDP + Isopentadecanoyllipoteichoic acid (n=24), linked, N-acetyl-D-glucosamine  (cytosol)
   Genes: peg.3559

507. NG,NG-Dimethyl-L-arginine dimethylamidohydrolase (rxn01819), EC 3.5.3.18
   H2O + NG,NG-Dimethyl-L-arginine => Citrulline + (CH3)2NH  (cytosol)
   Genes: peg.1304

508. N-(omega)-Hydroxyarginine,NADPH:oxygen oxidoreductase (rxn00082), EC 1.14.13.39
   NADPH + O2 + 2 N-(omega)-Hydroxyarginine <=> NADP + 3 H+ + 2 Citrulline + 2 NO  (cytosol)
   Genes: peg.763

509. L-Citrulline transport in via proton symport (rxn05674)
   H+ [extracellular] + Citrulline [extracellular] <=> H+ [cytosol] + Citrulline [cytosol]
   Genes: BIOLOG GAP FILLING

510. nitric oxide, NADPH2:oxygen oxidoreductase (rxn03991), EC 1.14.12.17
   NADPH + 2 O2 + 2 NO <=> NADP + H+ + 2 Nitrate  (cytosol)
   Genes: peg.1306

511. nitric oxide, NAD(P)H2:oxygen oxidoreductase (rxn03990), EC 1.14.12.17
   NADH + 2 O2 + 2 NO <=> NAD + H+ + 2 Nitrate  (cytosol)
   Genes: peg.1306

512. nitrate transport in via proton symport (rxn05627)
   H+ [extracellular] + Nitrate [extracellular] <=> H+ [cytosol] + Nitrate [cytosol]
   Genes: (peg.334) or (peg.3739)

513. rxn00574
   2 H+ + Nitrate => H2O + Nitrite  (cytosol)
   Genes: none (spontaneous)

514. Vitamin ABC transport (rxn05187)
   H2O [cytosol] + ATP [cytosol] + Vitamin B12 [extracellular] => ADP [cytosol] + Phosphate [cytosol] + H+ [cytosol] + Vitamin B12 [cytosol]
   Genes: peg.3322 and peg.3323 and peg.3324

515. salicylate,NADH:oxygen oxidoreductase (rxn04745), EC 1.14.13.1
   NADH + O2 + 2 H+ + 4-Hydroxymethylsalicylate => H2O + NAD + CO2 + 4-Hydroxymethylcatechol  (cytosol)
   Genes: peg.723

516. Imidazole acetaldehyde:NAD+ oxidoreductase (rxn02853), EC 1.2.1.3
   H2O + NAD + Imidazole acetaldehyde <=> NADH + 2 H+ + 4-Imidazoleacetate  (cytosol)
   Genes: (peg.1936) or (peg.3801) or (peg.3888) or (peg.3991) or (peg.735)

517. D-galactose transport in via proton symport (rxn05566)
   H+ [extracellular] + Galactose [extracellular] <=> H+ [cytosol] + Galactose [cytosol]
   Genes: peg.3402

518. Raffinose galactohydrolase (rxn00818), EC 3.2.1.22
   H2O + Melitose <=> Sucrose + Galactose  (cytosol)
   Genes: peg.3033

519. rxn03838, EC 3.2.1.22
   H2O + Manninotriose <=> Galactose + Melibiose  (cytosol)
   Genes: peg.3033

520. a-galactosidase (stachyose) (rxn02596), EC 3.2.1.22
   H2O + Stachyose <=> Galactose + Melitose  (cytosol)
   Genes: peg.3033

521. Raffinose transport in via proton symport (rxn05643)
   H+ [extracellular] + Melitose [extracellular] <=> H+ [cytosol] + Melitose [cytosol]
   Genes: BIOLOG GAP FILLING

522. melibiose transport in via symport (rxn05612)
   H+ [extracellular] + Melibiose [extracellular] <=> H+ [cytosol] + Melibiose [cytosol]
   Genes: peg.1232

523. SERt2 (rxn05307), EC 2.A.42.-.-
   L-Serine [extracellular] + H+ [extracellular] <=> L-Serine [cytosol] + H+ [cytosol]
   Genes: (peg.2712) or (peg.562)

524. INSt2r (rxn05316)
   H+ [extracellular] + Inosine [extracellular] <=> H+ [cytosol] + Inosine [cytosol]
   Genes: (peg.3224 and peg.3907) or (peg.3907 and peg.3946)

525. isohexadecanoyl-UDP-glucosyltransferase (monoglucosyl) (rxn10288)
   UDP-glucose + 1,2-Diisohexadecanoyl-sn-glycerol <=> UDP + Monoglucosyl-1,2 diisohexadecanoylglycerol  (cytosol)
   Genes: peg.2198

526. isohexadecanoyl-UDP-glucosyltransferase (diglucosyl) (rxn10279)
   UDP-glucose + Monoglucosyl-1,2 diisohexadecanoylglycerol <=> UDP + Diglucosyl-1,2 diisohexadecanoylglycerol  (cytosol)
   Genes: peg.2198

527. isohexadecanoyl-lipoteichoic acid synthesis (n=24), linked, unsubstituted (rxn10297), EC 2.7.8.12
   24 CDPglycerol + Diglucosyl-1,2 diisohexadecanoylglycerol <=> 24 CMP + Isohexadecanoyllipoteichoic acid (n=24), linked, unsubstituted  (cytosol)
   Genes: peg.3579

528. isohexadecanoyl-lipoteichoic acid synthesis (n=24), unlinked, D-alanine substituted (rxn10324)
   24 ATP + 24 D-Alanine + Isohexadecanoyllipoteichoic acid (n=24), linked, unsubstituted => 24 PPi + 24 AMP + Isohexadecanoyllipoteichoic acid (n=24), linked, D-alanine substituted  (cytosol)
   Genes: peg.3858

529. isohexadecanoyl-lipoteichoic acid synthesis (n=24), linked, N-acetylglucosamine substituted (rxn10315), EC 2.7.8.-
   24 UDP-N-acetylglucosamine + Isohexadecanoyllipoteichoic acid (n=24), linked, unsubstituted <=> 24 UDP + Isohexadecanoyllipoteichoic acid (n=24), linked, N-acetyl-D-glucosamine  (cytosol)
   Genes: peg.3559

530. isohexadecanoyl-lipoteichoic acid synthesis (n=24), linked, glucose substituted (rxn10306), EC 2.4.1.52
   24 UDP-glucose + Isohexadecanoyllipoteichoic acid (n=24), linked, unsubstituted <=> 24 UDP + Isohexadecanoyllipoteichoic acid (n=24), linked, glucose substituted  (cytosol)
   Genes: peg.3580

531. Fe(III)dicitrate-ABC transport (rxn05189), EC 3.6.3.34, 7.2.2.r
   H2O [cytosol] + ATP [cytosol] + Fe(III)dicitrate [extracellular] => ADP [cytosol] + Phosphate [cytosol] + H+ [cytosol] + Fe(III)dicitrate [cytosol]
   Genes: peg.844 and peg.845 and peg.846

532. methanesulfonate transport via ABC system (rxn05621)
   H2O [cytosol] + ATP [cytosol] + methanesulfonate [extracellular] => ADP [cytosol] + Phosphate [cytosol] + H+ [cytosol] + methanesulfonate [cytosol]
   Genes: peg.882 and peg.883 and peg.884

533. FMNH2-dependent monooxygenase (methanesulfonate) (rxn08468), EC 1.14.14.34
   O2 + flavin_mononucleotide reduced_C17H22N4O9P + methanesulfonate => H2O + FMN + Formaldehyde + Sulfite  (cytosol)
   Genes: peg.885

534. FMNH2:NADP+ oxidoreductase (rxn03975), EC 1.5.1.29
   NADPH + FMN + H+ => NADP + flavin_mononucleotide reduced_C17H22N4O9P  (cytosol)
   Genes: peg.387

535. FMNH2-dependent monooxygenase (sulfoacetate) (rxn08471)
   O2 + flavin_mononucleotide reduced_C17H22N4O9P + Sulfoacetate => H2O + Glyoxalate + FMN + Sulfite  (cytosol)
   Genes: peg.885

536. (2R)-O-phospho-3-sulfolactate sulfo-lyase (rxn07307), EC 4.4.1.19
   (2R)-Phosphosulfolactate <=> Phosphoenolpyruvate + Sulfite  (cytosol)
   Genes: peg.1095

537. Phosphoenolpyruvate:UDP-N-acetyl-D-glucosamine (rxn00461), EC 2.5.1.7
   UDP-N-acetylglucosamine + Phosphoenolpyruvate <=> Phosphate + H+ + UDP-N-acetylglucosamine enolpyruvate  (cytosol)
   Genes: (peg.3683) or (peg.3717)

538. UDP-N-acetylmuramate:NADP+ oxidoreductase (rxn02285), EC 1.1.1.158
   NADPH + H+ + UDP-N-acetylglucosamine enolpyruvate => NADP + UDP-MurNAc  (cytosol)
   Genes: peg.1525

539. Phosphoenolpyruvate transport in via proton symport (rxn05630)
   Phosphoenolpyruvate [extracellular] + H+ [extracellular] <=> Phosphoenolpyruvate [cytosol] + H+ [cytosol]
   Genes: BIOLOG GAP FILLING

540. FMN-dependent monooxygenase (hexanesulfonate) (rxn10067)
   O2 + flavin_mononucleotide reduced_C17H22N4O9P + hexanesulfonate => H2O + FMN + Sulfite + hexanal  (cytosol)
   Genes: peg.885

541. FMN-dependent monooxygenase (taurine) (rxn05737), EC 1.14.14.5
   O2 + Taurine + flavin_mononucleotide reduced_C17H22N4O9P => H2O + FMN + Sulfite + Aminoacetaldehyde  (cytosol)
   Genes: peg.885

542. FMNH2-dependent monooxygenase (rxn08467), EC 1.14.14.5
   O2 + flavin_mononucleotide reduced_C17H22N4O9P + Isethionate => H2O + FMN + Sulfite + Glycolaldehyde  (cytosol)
   Genes: peg.885

543. glycolaldehyde:NAD+ oxidoreductase (rxn00979), EC 1.2.1.21
   H2O + NAD + Glycolaldehyde <=> NADH + 2 H+ + Glycolate  (cytosol)
   Genes: GAP FILLING

544. (S)-2-Hydroxy-acid:oxygen 2-oxidoreductase (rxn00333), EC 1.1.3.15
   O2 + Glycolate => H2O2 + Glyoxalate  (cytosol)
   Genes: peg.2871 and peg.2872

545. Glycolate transport via proton symport (rxn05470)
   H+ [extracellular] + Glycolate [extracellular] <=> H+ [cytosol] + Glycolate [cytosol]
   Genes: BIOLOG GAP FILLING

546. FMNH2-dependent monooxygenase (ethanesulfonate) (rxn08469)
   O2 + flavin_mononucleotide reduced_C17H22N4O9P + ethanesulfonate => H2O + FMN + Acetaldehyde + Sulfite  (cytosol)
   Genes: peg.885

547. FMNH2-dependent monooxygenase (butanesulfonate) (rxn08470), EC 1.14.14.5
   O2 + flavin_mononucleotide reduced_C17H22N4O9P + butanesulfonate => H2O + FMN + Sulfite + Butanal  (cytosol)
   Genes: peg.885

548. D-arabino-3-Hexulose 6-phosphate formaldehyde-lyase (rxn03643), EC 4.1.2.-
   Formaldehyde + D-Ribulose5-phosphate <=> D-arabino-6-Phospho-hex-3-ulose  (cytosol)
   Genes: peg.347

549. rxn03644, EC 5.-.-.-
   D-arabino-6-Phospho-hex-3-ulose <=> D-fructose-6-phosphate  (cytosol)
   Genes: peg.346

550. D-Fructose 6-phosphate transport via proton symport (rxn12537)
   H+ [extracellular] + D-fructose-6-phosphate [extracellular] <=> H+ [cytosol] + D-fructose-6-phosphate [cytosol]
   Genes: BIOLOG GAP FILLING

551. Orthophosphate-ABC transport (rxn05145), EC 3.6.3.27, 3.A.1.7.-, 7.3.2.1
   H2O [cytosol] + ATP [cytosol] + Phosphate [extracellular] <=> ADP [cytosol] + 2 Phosphate [cytosol] + H+ [cytosol]
   Genes: peg.2499 and peg.2500 and peg.2502 and peg.2503

552. 3-Oxooctodecanoyl-ACP:malonyl-[acyl-carrier-protein] C-acyltransferase (decarboxylating) (rxn05460), EC 2.3.1.0
   H+ + hexadecanoyl-acp + Malonyl-acyl-carrierprotein- => CO2 + ACP + 3-Oxooctodecanoyl-ACP  (cytosol)
   Genes: peg.1134 and peg.1135

553. 3-Hydroxyoctodecanoyl-ACP:NADP+ oxidoreductase (rxn05461), EC 1.1.1.0
   NADPH + H+ + 3-Oxooctodecanoyl-ACP <=> NADP + 3-Hydroxyoctodecanoyl-ACP  (cytosol)
   Genes: (peg.1593) or (peg.2945) or (peg.3296)

554. trans-Octodec-2-enoyl-ACP hydro-lyase (rxn05462), EC 4.2.1.0
   3-Hydroxyoctodecanoyl-ACP <=> H2O + trans-Octodec-2-enoyl-ACP  (cytosol)
   Genes: peg.3644

555. Octodecanoyl-ACP:NADP+ oxidoreductase (A-specific) (rxn05463), EC 1.3.1.0
   NADPH + H+ + trans-Octodec-2-enoyl-ACP => NADP + Octodecanoyl-ACP  (cytosol)
   Genes: peg.864

556. trans-Octodec-2-enoyl-ACP:NAD+ oxidoreductase (A-specific) (rxn05464), EC 1.3.1.0
   NADH + H+ + trans-Octodec-2-enoyl-ACP => NAD + Octodecanoyl-ACP  (cytosol)
   Genes: peg.1173

557. myristoyl-UDP-glucosyltransferase (monoglucosyl) (rxn10281)
   UDP-glucose + 1,2-Diacyl-sn-glycerol ditetradecanoyl <=> UDP + Monoglucosyl-1,2 dimyristoylglycerol  (cytosol)
   Genes: peg.2198

558. myristoyl-UDP-glucosyltransferase (diglucosyl) (rxn10272)
   UDP-glucose + Monoglucosyl-1,2 dimyristoylglycerol <=> UDP + Diglucosyl-1,2 dimyristoylglycerol  (cytosol)
   Genes: peg.2198

559. myristoyl-lipoteichoic acid synthesis (n=24), linked, unsubstituted (rxn10290), EC 2.7.8.12
   24 CDPglycerol + Diglucosyl-1,2 dimyristoylglycerol <=> 24 CMP + Myristoyllipoteichoic acid (n=24), linked, unsubstituted  (cytosol)
   Genes: peg.3579

560. myristoyl-lipoteichoic acid synthesis (n=24), linked, glucose substituted (rxn10299), EC 2.4.1.52
   24 UDP-glucose + Myristoyllipoteichoic acid (n=24), linked, unsubstituted <=> 24 UDP + Myristoyllipoteichoic acid (n=24), linked, glucose substituted  (cytosol)
   Genes: peg.3580

561. myristoyl-lipoteichoic acid synthesis (n=24), linked, N-acetylglucosamine substituted (rxn10308), EC 2.7.8.-
   24 UDP-N-acetylglucosamine + Myristoyllipoteichoic acid (n=24), linked, unsubstituted <=> 24 UDP + Myristoyllipoteichoic acid (n=24), linked, N-acetyl-D-glucosamine  (cytosol)
   Genes: peg.3559

562. myristoyl-lipoteichoic acid synthesis (n=24), unlinked, D-alanine substituted (rxn10317)
   24 ATP + 24 D-Alanine + Myristoyllipoteichoic acid (n=24), linked, unsubstituted => 24 PPi + 24 AMP + 2 H+ + Myristoyllipoteichoic acid (n=24), linked, D-alanine substituted  (cytosol)
   Genes: peg.3858

563. iron (II) transport via ABC system (rxn05555)
   H2O [cytosol] + ATP [cytosol] + Fe2+ [extracellular] => ADP [cytosol] + Phosphate [cytosol] + H+ [cytosol] + Fe2+ [cytosol]
   Genes: peg.161 and peg.162 and peg.163

564. (S)-3-Hydroxytetradecanoyl-CoA hydro-lyase (rxn03241), EC 4.2.1.17
   (S)-3-Hydroxytetradecanoyl-CoA <=> H2O + (2E)-Tetradecenoyl-CoA  (cytosol)
   Genes: (peg.1719) or (peg.2857)

565. acyl-CoA dehydrogenase (tetradecanoyl-CoA) (rxn10014), EC 1.3.99.3
   NADH + H+ + (2E)-Tetradecenoyl-CoA => NAD + Myristoyl-CoA  (cytosol)
   Genes: (peg.3287) or (peg.3724) or (peg.452)

566. arsenite transporter via uniport (rxn05507)
   Arsenite [cytosol] <=> Arsenite [extracellular]
   Genes: (peg.3610) or (peg.534)

567. UDPglucose pyrophosphohydrolase (rxn00212), EC 3.6.1.8
   H2O + UDP-glucose => Glucose-1-phosphate + UMP  (cytosol)
   Genes: peg.3243

568. Gly-Try ABC transporters (rxn12851), EC 3.A.1.5.-
   H2O [cytosol] + ATP [cytosol] + Gly-Tyr [extracellular] => ADP [cytosol] + Phosphate [cytosol] + Gly-Tyr [cytosol]
   Genes: (peg.1059) or (peg.1137 and peg.1138 and peg.1139 and peg.1141) or (peg.1144 and peg.1145 and peg.1146 and peg.1147 and peg.1148) or (peg.1295 and peg.1296 and peg.1297 and peg.1298) or (peg.1302)

569. D-sorbitol transport in via proton symport (rxn05648)
   H+ [extracellular] + Sorbitol [extracellular] <=> H+ [cytosol] + Sorbitol [cytosol]
   Genes: peg.616

570. L-sorbitol transport via passive diffusion (rxn09661)
   D-Gulitol [extracellular] <=> D-Gulitol [cytosol]
   Genes: peg.616

571. 2-Methyl-3-oxopropanoate:NAD+ oxidoreductase (CoA-propanoylating) (rxn00671), EC 1.2.1.27
   NAD + CoA + 3-Oxo-2-methylpropanoate <=> NADH + CO2 + Propionyl-CoA  (cytosol)
   Genes: peg.3981

572. Propanoate:CoA ligase (ADP-forming) (rxn00669), EC 6.2.1.13
   ATP + CoA + Propionate <=> ADP + Phosphate + Propionyl-CoA  (cytosol)
   Genes: peg.2971

573. Cytidine ion-coupled transport (rxn05198)
   H+ [extracellular] + Cytidine [extracellular] <=> H+ [cytosol] + Cytidine [cytosol]
   Genes: (peg.3224 and peg.3907) or (peg.3907 and peg.3946)

574. GTP:cytidine 5'-phosphotransferase (rxn00369), EC 2.7.1.48
   GTP + Cytidine <=> GDP + CMP  (cytosol)
   Genes: peg.2736

575. UTP:cytidine 5'-phosphotransferase (rxn00368), EC 2.7.1.48
   UTP + Cytidine <=> UDP + CMP  (cytosol)
   Genes: peg.2736

576. ATP:cytidine 5'-phosphotransferase (rxn00365), EC 2.7.1.48
   ATP + Cytidine <=> ADP + CMP  (cytosol)
   Genes: peg.2736

577. LYSt3r (rxn05305)
   L-Lysine [cytosol] + H+ [extracellular] <=> L-Lysine [extracellular] + H+ [cytosol]
   Genes: (peg.1086) or (peg.310)

578. FACOAL140(ISO) (rxn05247), EC 6.2.1.3
   ATP + CoA + H+ + fa1 => PPi + AMP + fa1coa  (cytosol)
   Genes: (peg.1027) or (peg.1036) or (peg.1720) or (peg.1829) or (peg.2859) or (peg.417)

579. rxn04454, EC 4.1.99.-
   Isochorismate => Pyruvate + SALC  (cytosol)
   Genes: peg.1395

580. salicylate,NADH:oxygen oxidoreductase (1-hydroxylating, (rxn00589), EC 1.14.13.1
   NADH + O2 + 2 H+ + SALC => H2O + NAD + CO2 + Catechol  (cytosol)
   Genes: peg.723

581. deoxyguanosine transport in via proton symport (rxn09688)
   H+ [extracellular] + Deoxyguanosine [extracellular] <=> H+ [cytosol] + Deoxyguanosine [cytosol]
   Genes: (peg.3224 and peg.3907) or (peg.3907 and peg.3946)

582. Isethionate transport via ABC system (rxn05594)
   H2O [cytosol] + ATP [cytosol] + Isethionate [extracellular] => ADP [cytosol] + Phosphate [cytosol] + H+ [cytosol] + Isethionate [cytosol]
   Genes: peg.882 and peg.883 and peg.884

583. 2-oxoglutarate transport in via proton symport (rxn05493), EC 2.A.1.6.-
   2-Oxoglutarate [extracellular] + H+ [extracellular] <=> 2-Oxoglutarate [cytosol] + H+ [cytosol]
   Genes: (peg.2779) or (peg.757)